Tyrosine Biosynthesis (PW327348)

Organism: Neisseria meningitidis FAM18
Category: Metabolic
Propagated by homology from PW000806

Description:
Tyrosine is one of the amino acid used in protein synthesis. The tyrosine biosynthesis pathways is connected with the chorismate biosynthesis pathway. Chorismate biosynthesis produce the chorismate, which can further be converted to prephenate by T-protein. Combined with cofactor, NAD, prephenate has been further converted to 4-Hydroxyphenylpyruvic acid by T-protein with generated NADH and carbon dioxide. Tyrosine aminotransferase catalyzes 4-Hydroxyphenylpyruvic acid to tyrosine, and also converts glutamic acid to oxoglutaric acid. Tyrosine will be further catalyzed into various molecules such as 2-iminoacetate, p-Cresol, 5'Deoxyadenosine and L-Methionine; or it will be exported from cell via the lysine exporter.